One subsystem of Latilactobacillus_fuchuensis_ELA214068__testmultiplegenomes.RAST.fbamodel (TheMEMOLab/SalmonMicrobialGenomeAtlas_SMGA), a genome-scale metabolic model of Latilactobacillus fuchuensis: 8 reactions and 6 genes.
The model file names no subsystems; reactions are grouped by the subsystem or pathway that their identifiers have in BiGG, VMH, KEGG or MetaCyc, so a group may be only a fragment of its pathway.

reaction | equation | compartment | EC | gene rule | PMID
UDP N acetylmuramoyl L alanyl D glutamate L lysine gamma ligase ADP forming | ATP + L-Lysine + UDP-N-acetylmuramoyl-L-alanyl-D-glutamate -> ADP + Phosphate + H+ + UDP-N-acetylmuramoyl-L-alanyl-D-glutamyl-L-lysine | cytosol_0 | 6.3.2.7 | Latilactobacillus_fuchuensis_ELA214068__testmultiplegenomes.RAST.CDS.376 | -
UDP-N-acetylmuramoyl-L-alanyl-D-glutamyl-L-lysine:alanyl-D-alanine | ATP + Ala-Ala + UDP-N-acetylmuramoyl-L-alanyl-gamma-D-glutamyl-L-lysine -> ADP + Phosphate + H+ + UDPMurAc(oyl-L-Ala-D-gamma-Glu-L-Lys-D-Ala-D-Ala) | cytosol_0 | 6.3.2.10 | Latilactobacillus_fuchuensis_ELA214068__testmultiplegenomes.RAST.CDS.661 | -
UDPMurAcoyl L Ala D gamma Glu L Lys D Ala D Ala undecaprenyl phosphate phospho N acetylmuramoyl pentapeptide transferase | Undecaprenylphosphate + UDPMurAc(oyl-L-Ala-D-gamma-Glu-L-Lys-D-Ala-D-Ala) <-> UMP + MurAc(oyl-L-Ala-D-gamma-Glu-L-Lys-D-Ala-D-Ala)-diphospho- undecaprenol | cytosol_0 | 2.7.8.13 | Latilactobacillus_fuchuensis_ELA214068__testmultiplegenomes.RAST.CDS.998 | -
UDP N acetylmuramoyl L alanyl gamma D glutamyl meso 2 6 diaminopimeloyl D alanyl D alanine undecaprenyl phosphate phospho N acetylmuramoyl pentapeptide transferase | Undecaprenylphosphate + UDP-N-acetylmuramoyl-L-alanyl-D-glutamyl-6-carboxy-L-lysyl-D-alanyl- D-alanine <-> UMP + Undecaprenyl-diphospho-N-acetylmuramoyl-L-alanyl-D-glutamyl-meso-2-6-diaminopimeloyl-D-alanyl-D-alanine | cytosol_0 | 2.7.8.13 | Latilactobacillus_fuchuensis_ELA214068__testmultiplegenomes.RAST.CDS.998 | -
UDP N acetyl D glucosamine undecaprenyl diphospho N acetylmuramoyl L alanyl gamma D glutamyl meso 2 6 diaminopimeloyl D alanyl D alanine 4 beta N acetylglucosaminlytransferase | UDP-N-acetylglucosamine + Undecaprenyl-diphospho-N-acetylmuramoyl-L-alanyl-D-glutamyl-meso-2-6-diaminopimeloyl-D-alanyl-D-alanine <-> UDP + Undecaprenyl-diphospho-N-acetylmuramoyl--N-acetylglucosamine-L-ala-D-glu-meso-2-6-diaminopimeloyl-D-ala-D-ala | cytosol_0 | 2.4.1.227 | Latilactobacillus_fuchuensis_ELA214068__testmultiplegenomes.RAST.CDS.1000 | -
UDP N acetyl D glucosamine N acetyl alpha D muramyloyl L Ala gamma D Glu L Lys D Ala D Ala diphosphoundecaprenol 4 beta N acetylglucosaminlytransferase | UDP-N-acetylglucosamine + MurAc(oyl-L-Ala-D-gamma-Glu-L-Lys-D-Ala-D-Ala)-diphospho- undecaprenol <-> UDP + Undecaprenyl-diphospho-N-acetylmuramoyl-(N-acetylglucosamine)-L-alanyl-gamma-D-glutamyl-L-lysyl-D-alanyl-D-alanine | cytosol_0 | 2.4.1.227 | Latilactobacillus_fuchuensis_ELA214068__testmultiplegenomes.RAST.CDS.1000 | -
Undecaprenyl diphospho N acetylmuramoyl N acetylglucosamine L alanyl gamma D glutamyl L lysyl D alanyl D alanine ammonia ligase ADP forming | ATP + NH3 + Undecaprenyl-diphospho-N-acetylmuramoyl-(N-acetylglucosamine)-L-alanyl-gamma-D-glutamyl-L-lysyl-D-alanyl-D-alanine -> ADP + Phosphate + H+ + Undecaprenyl-diphospho-N-acetylmuramoyl-(N-acetylglucosamine)-L-alanyl-D-isoglutaminyl-L-lysyl-D-alanyl-D-alanine | cytosol_0 | 6.3.5.- | Latilactobacillus_fuchuensis_ELA214068__testmultiplegenomes.RAST.CDS.1450 | -
Undecaprenyl-diphosphate phosphohydrolase | H2O + Bactoprenyl diphosphate -> Phosphate + 2 H+ + Undecaprenylphosphate | cytosol_0 | 3.6.1.27 | Latilactobacillus_fuchuensis_ELA214068__testmultiplegenomes.RAST.CDS.1762 | -

Genes: Latilactobacillus_fuchuensis_ELA214068__testmultiplegenomes.RAST.CDS.1000, Latilactobacillus_fuchuensis_ELA214068__testmultiplegenomes.RAST.CDS.998, Latilactobacillus_fuchuensis_ELA214068__testmultiplegenomes.RAST.CDS.376, Latilactobacillus_fuchuensis_ELA214068__testmultiplegenomes.RAST.CDS.1450, Latilactobacillus_fuchuensis_ELA214068__testmultiplegenomes.RAST.CDS.661, Latilactobacillus_fuchuensis_ELA214068__testmultiplegenomes.RAST.CDS.1762

Subsystem: Peptidoglycan biosynthesis